One subsystem of AGORA 1.03 Bifidobacterium boum DSM 20432, a genome-scale metabolic model of Bifidobacterium boum DSM 20432: 6 reactions and 12 genes.

1. 3, 4-Dihydroxyphenylethyleneglycol:NAD+ Oxidoreductase, EC 1.1.1.1
   3,4-Dihydroxymandelaldehyde + proton + Nicotinamide adenine dinucleotide - reduced ⇌ 3,4-Dihydroxyphenylethyleneglycol + Nicotinamide adenine dinucleotide  (cytosol)
   Genes: g.239935.CDS.1581

2. 3-Hydroxy-L-Tyrosine Carboxy-Lyase, EC 4.1.1.28
   L-dopa + proton → carbon dioxide + dopaminium(1+)  (cytosol)
   Genes: g.239935.CDS.1656

3. Arogenate dehydrogenase (NAD+)
   L-Arogenate + Nicotinamide adenine dinucleotide ⇌ carbon dioxide + Nicotinamide adenine dinucleotide - reduced + L-tyrosine  (cytosol)
   Genes: g.239935.CDS.707

4. Arogenate dehydrogenase (NADP+)
   L-Arogenate + Nicotinamide adenine dinucleotide phosphate ⇌ carbon dioxide + Nicotinamide adenine dinucleotide phosphate - reduced + L-tyrosine  (cytosol)
   Genes: g.239935.CDS.707

5. L-Tyrosine Carboxy-Lyase, EC 4.1.1.25, 4.1.1.28
   proton + L-tyrosine → carbon dioxide + tyraminium  (cytosol)
   Genes: g.239935.CDS.1656

6. Tyrosine Transaminase, EC 2.6.1.1, 2.6.1.5, 2.6.1.57
   2-Oxoglutarate + L-tyrosine ⇌ 3-(4-hydroxyphenyl)pyruvate + L-glutamate(1-)  (cytosol)
   Genes: (g.239935.CDS.847 or g.239935.CDS.376 or g.239935.CDS.1064 or g.239935.CDS.1094 or g.239935.CDS.305 or g.239935.CDS.1440 or g.239935.CDS.1319) or (g.239935.CDS.765 and g.239935.CDS.1123)

Genes: g.239935.CDS.1581, g.239935.CDS.1656, g.239935.CDS.707, g.239935.CDS.847, g.239935.CDS.376, g.239935.CDS.1064, g.239935.CDS.1094, g.239935.CDS.305, g.239935.CDS.1440, g.239935.CDS.1319, g.239935.CDS.765, g.239935.CDS.1123

Subsystem: Tyrosine metabolism